One subsystem of new_model_v3 (LewisLabUCSD/celegans_reconciliation), a genome-scale metabolic model of an organism or community that the file does not name: 5 reactions and 8 genes.

- UDP-N-acetyl-D-galactosamine + polypeptide → H+ + UDP + tn_antigen in the cytosol. polypeptide N-acetylgalactosaminyltransferase (EC 2.4.1.41), encoded by (Y75B8A.9) or (Y45F10D.3) or (ZK688.8) or (Y46H3A.6) or (Y39E4B.12) or (Y116F11B.12). proteins: Y75B8A.9, MONOMER909-1826, ZK688.8, Y46H3A.6, Y39E4B.12, Y116F11B.12
- UDP-N-acetyl-D-glucosamine + tn_antigen → UDP + Core 6 in the cytosol. RXN909_316_c (EC 2.4.1.102), encoded by T15D6.2. proteins: T15D6.2
- UDPgalactose + tn_antigen → UDP + T antigen in the cytosol. RXN909_314_c (EC 2.4.1.122), encoded by C38H2.2. proteins: C38H2.2
- UDP-N-acetyl-D-glucosamine + T antigen → UDP + Core 2 in the cytosol. RXN909_315_c (EC 2.4.1.102), encoded by T15D6.2. proteins: T15D6.2
- UDP-N-acetyl-D-galactosamine + polypeptide → H+ + tn_antigen + UDP in the mitochondrion. polypeptide N-acetylgalactosaminyltransferase (EC 2.4.1.41), encoded by Y46H3A.6. proteins: Y46H3A.6

Genes: T15D6.2, Y75B8A.9, Y45F10D.3, ZK688.8, Y46H3A.6, Y39E4B.12, Y116F11B.12, C38H2.2

Subsystem: O-glycan synthesis